One subsystem of The Consensus Genome-Scale Metabolic Model of Yeast (hongzhonglu/digital_cell_course), a genome-scale metabolic model of Saccharomyces cerevisiae S288C: 27 reactions and 28 genes.

reaction | equation | compartment | EC | gene rule | PMID
alanyl-tRNA synthetase | ATP + L-alanine + tRNA(Ala) -> Ala-tRNA(Ala) + AMP + diphosphate | cytoplasm | 6.1.1.7 | ALA1 [YOR335C] | 7761427
arginyl-tRNA synthetase | ATP + L-arginine + tRNA(Arg) -> AMP + Arg-tRNA(Arg) + diphosphate | cytoplasm | 6.1.1.19 | YDR341C | -
arginyl-tRNA synthetase | ATP + L-arginine + tRNA(Arg) -> AMP + Arg-tRNA(Arg) + diphosphate | mitochondrion | 6.1.1.19 | MSR1 [YHR091C] | -
Asparaginyl-tRNA synthetase | ATP + L-asparagine + tRNA(Asn) -> AMP + Asn-tRNA(Asn) + diphosphate | cytoplasm | 6.1.1.22 | DED81 [YHR019C] | 9605503
asparaginyl-tRNA synthetase, miotchondrial | ATP + L-asparagine + tRNA(Asn) -> AMP + Asn-tRNA(Asn) + diphosphate | mitochondrion | 6.1.1.22 | SLM5 [YCR024C] | 9605503
Aspartyl-tRNA synthetase | ATP + L-aspartate + tRNA(Asp) -> AMP + Asp-tRNA(Asp) + diphosphate | cytoplasm | 6.1.1.12 | DPS1 [YLL018C] | 3902099
Aspartyl-tRNA synthetase | ATP + L-aspartate + tRNA(Asp) -> AMP + Asp-tRNA(Asp) + diphosphate | mitochondrion | 6.1.1.12 | MSD1 [YPL104W] | 2668951
cysteinyl-tRNA synthetase | ATP + L-cysteine + tRNA(Cys) -> AMP + Cys-tRNA(Cys) + diphosphate | cytoplasm | 6.1.1.16 | CRS1 [YNL247W] | 9523015
glutaminyl-tRNA synthetase | ATP + L-glutamine + tRNA(Gln) -> AMP + diphosphate + Gln-tRNA(Gln) | cytoplasm | 6.1.1.18 | GLN4 [YOR168W] | 2991203
glutamyl-tRNA synthetase | ATP + L-glutamate + tRNA(Glu) -> AMP + diphosphate + Glu-tRNA(Glu) | cytoplasm | 6.1.1.17 | GUS1 [YGL245W] | -
glycyl-tRNA synthetase | ATP + L-glycine + tRNA(Gly) -> AMP + diphosphate + Gly-tRNA(Gly) | cytoplasm | 6.1.1.14 | GRS1 [YBR121C] or GRS2 [YPR081C] | 10874035
histidyl-tRNA synthetase | ATP + L-histidine + tRNA(His) -> AMP + diphosphate + His-tRNA(His) | cytoplasm | 6.1.1.21 | HTS1 [YPR033C] | 1459448
histidyl-tRNA synthetase | ATP + L-histidine + tRNA(His) -> AMP + diphosphate + His-tRNA(His) | mitochondrion | 6.1.1.21 | HTS1 [YPR033C] | 1459448
isoleucyl-tRNA synthetase | ATP + L-isoleucine + tRNA(Ile) -> AMP + diphosphate + Ile-tRNA(Ile) | cytoplasm | 6.1.1.5 | ILS1 [YBL076C] | 7619074
leucyl-tRNA synthetase | ATP + L-leucine + tRNA(Leu) -> AMP + diphosphate + Leu-tRNA(Leu) | cytoplasm | 6.1.1.4 | CDC60 [YPL160W] | 9742237
lysyl-tRNA synthetase | ATP + L-lysine + tRNA(Lys) -> AMP + diphosphate + Lys-tRNA(Lys) | cytoplasm | 6.1.1.6 | KRS1 [YDR037W] | 2903861
methionyl-tRNA synthetase | ATP + L-methionine + tRNA(Met) -> AMP + diphosphate + Met-tRNA(Met) | cytoplasm | 6.1.1.10 | MES1 [YGR264C] | 6304034
methionyl-tRNA synthetase | ATP + L-methionine + tRNA(Met) -> AMP + diphosphate + Met-tRNA(Met) | mitochondrion | 6.1.1.10 | MSM1 [YGR171C] | 2645139
phenylalanyl-tRNA synthetase | ATP + L-phenylalanine + tRNA(Phe) -> AMP + diphosphate + Phe-tRNA(Phe) | cytoplasm | 6.1.1.20 | FRS2 [YFL022C] and FRS1 [YLR060W] | 3049607
prolyl-tRNA synthetase | ATP + L-proline + tRNA(Pro) -> AMP + diphosphate + Pro-tRNA(Pro) | cytoplasm | 6.1.1.15 | YHR020W | -
seryl-tRNA synthetase | ATP + L-serine + tRNA(Ser) -> AMP + diphosphate + Ser-tRNA(Ser) | cytoplasm | 6.1.1.11 | SES1 [YDR023W] or DIA4 [YHR011W] | 3031581
threonyl-tRNA synthetase | ATP + L-threonine + tRNA(Thr) -> AMP + diphosphate + Thr-tRNA(Thr) | cytoplasm | 6.1.1.3 | THS1 [YIL078W] | 2995918
tryptophanyl-tRNA synthetase | ATP + L-tryptophan + tRNA(Trp) -> AMP + diphosphate + Trp-tRNA(Trp) | cytoplasm | 6.1.1.2 | WRS1 [YOL097C] | 9046085
tyrosyl-tRNA synthetase | ATP + L-tyrosine + tRNA(Tyr) -> AMP + diphosphate + Tyr-tRNA(Tyr) | cytoplasm | 6.1.1.1 | TYS1 [YGR185C] | 8509419
valyl-tRNA synthetase | ATP + L-valine + tRNA(Val) -> AMP + diphosphate + Val-tRNA(Val) | cytoplasm | 6.1.1.9 | VAS1 [YGR094W] | 3294828
valyl-tRNA synthetase | ATP + L-valine + tRNA(Val) -> AMP + diphosphate + Val-tRNA(Val) | mitochondrion | 6.1.1.9 | VAS1 [YGR094W] | 3294828
Glutamyl-tRNA(Gln) amidotransferase subunit B, mitochondrial (Glu-AdT subunit B) (EC 6.3.5.-) (Cytochrome c oxidase assembly factor PET112) | ATP + H2O + L-glutamyl-tRNA(Gln) + L-glutamine -> ADP + H+ + L-glutamate + phosphate + Gln-tRNA(Gln) | mitochondrion | 6.3.5.- | PET112 [YBL080C] | -

Subsystem: tRNA metabolism